AGORA2 Salmonella enterica subsp enterica serovar Agona str 04 O 05: Heme synthesis
Organism: Salmonella enterica subsp enterica serovar Agona str 04 O 05
9 reactions and 11 genes.

- Fe2+ + Protoporphyrin -> 2 H+ + Protoheme in the cytosol. Ferrochelatase, Cytosol, encoded by SA04_RS16105.
- Farnesyl diphosphate + H2O + Protoheme -> Heme O + Diphosphate in the cytosol. Heme O synthase (EC 2.5.1.-), encoded by SA04_RS25385.
- L-Glutamate 1-semialdehyde <-> 5-Amino-4-oxopentanoate in the cytosol. glutamate-1-semialdehyde aminotransferase (EC 5.4.3.8), encoded by SA04_RS25720.
- 2 5-Amino-4-oxopentanoate -> 2 H2O + H+ + Porphobilinogen in the cytosol. Porphobilinogen Synthase (EC 4.2.1.24), encoded by SA04_RS25065.
- H2O + 4 Porphobilinogen -> Hydroxymethylbilane + 4 Ammonium in the cytosol. Hydroxymethylbilane Synthase (EC 2.5.1.61, 4.3.1.8), encoded by SA04_RS11820.
- Hydroxymethylbilane -> H2O + Uroporphyrinogen III in the cytosol. Uroporphyrinogen-Iii Synthase (EC 4.2.1.75), encoded by (WP_000025495.1 or SA04_RS11815) or (WP_000107078.1 or SA04_RS25055).
- 4 H+ + Uroporphyrinogen III -> 4 CO2 + Coproporphyrinogen III in the cytosol. Uroporphyrinogen Decarboxylase (Uroporphyrinogen Iii) (EC 4.1.1.37), encoded by SA04_RS27705.
- Coproporphyrinogen III + 2 H+ + O2 -> 2 CO2 + 2 H2O + Protoporphyrinogen IX in the cytosol. Coproporphyrinogen Oxidase (O2 Required) (EC 1.3.3.3), encoded by SA04_RS26925.
- UroporphyrinogenI + 4 H+ -> 4 CO2 + Coproporphyrinogen I in the cytosol. uroporphyrinogen decarboxylase (uroporphyrinogen I) (EC 4.1.1.37), encoded by SA04_RS27705.